EMBL GEMs Bacteroides uniformis ATCC 8492: Oxidative Phosphorylation
Organism: Bacteroides uniformis ATCC 8492
8 reactions and 9 genes.
The model file names no subsystems; reactions are grouped by the subsystem or pathway that their identifiers have in BiGG, VMH, KEGG or MetaCyc, so a group may be only a fragment of its pathway.

1. Calcium transport via ABC system (CA2abc), EC 3.6.3.8
   ATP [cytosol] + H2O [cytosol] + Calcium [extracellular space] -> ADP [cytosol] + Calcium [cytosol] + H+ [cytosol] + Phosphate [cytosol]
   Genes: QWU49_RS03360 [WP_005830544_1]

2. Cytochrome oxidase bd (ubiquinol-8: 2 protons) (CYTBD)
   2 H+ [cytosol] + 0.5 O2 [cytosol] + Ubiquinol-8 [cytosol] -> H2O [cytosol] + Ubiquinone-8 [cytosol] + 2 H+ [extracellular space]
   Genes: QWU49_RS12170 [WP_005828071_1] and QWU49_RS12175 [WP_005828073_1]

3. Cytochrome oxidase bd (ubiquinol-8: 2 protons) (periplasm) (CYTBDpp)
   2 H+ [cytosol] + 0.5 O2 [cytosol] + Ubiquinol-8 [cytosol] -> H2O [cytosol] + Ubiquinone-8 [cytosol] + 2 H+ [periplasm]
   Genes: QWU49_RS12170 [WP_005828071_1] and QWU49_RS12175 [WP_005828073_1]

4. NADH dehydrogenase (ubiquinone-8 ) (NADH5)
   H+ + NADH + Ubiquinone-8 -> NAD+ + Ubiquinol-8  (cytosol)
   Genes: QWU49_RS08080 [WP_005823978_1] or QWU49_RS15035 [WP_005825516_1]

5. NADH dehydrogenase (demethylmenaquinone-8 & 0 protons) (NADH9)
   2-Demethylmenaquinone 8 + H+ + NADH -> 2-Demethylmenaquinol 8 + NAD+  (cytosol)
   Genes: QWU49_RS15035 [WP_005825516_1]

6. Thioredoxin reductase (NADPH) (TRDR), EC 1.8.1.9
   H+ + NADPH + Oxidized thioredoxin -> NADP+ + Reduced thioredoxin  (cytosol)
   Genes: ahpF [WP_005826109_1] or trxA [WP_005826711_1] or QWU49_RS11195 [WP_005826712_1] or trxB [WP_005832012_1] or (trxA [WP_005824191_1] and trxB [WP_005832012_1]) or (QWU49_RS11195 [WP_005826712_1] and trxB [WP_005832012_1])

7. Cytochrome oxidase bd (menaquinol-8: 2 protons) (periplasm) (CYTBD2pp)
   2 H+ [cytosol] + Menaquinol 8 [cytosol] + 0.5 O2 [cytosol] -> H2O [cytosol] + Menaquinone 8 [cytosol] + 2 H+ [periplasm]
   Genes: QWU49_RS12170 [WP_005828071_1] and QWU49_RS12175 [WP_005828073_1]

8. NADH dehydrogenase (menaquinone-8 & 0 protons) (NADH10)
   H+ + Menaquinone 8 + NADH -> Menaquinol 8 + NAD+  (cytosol)
   Genes: QWU49_RS15035 [WP_005825516_1]